One subsystem of ecModel (SysBioChalmers/EnzymeConstrained_humanModels), a genome-scale metabolic model of Homo sapiens: 340 reactions and 13 genes (part 2 of 2).

172. (No11)
   2.8637e-08 prot_Q9H845 [extracellular] + pmet_HMR_3416 [mitochondria] -> 11 acetyl-CoA [mitochondria] + 9 FADH2 [mitochondria] + 10 H+ [mitochondria] + 10 NADH [mitochondria]
   Genes: ACAD9

173. (arm)
   (7Z,10Z,13Z,16Z)-docosatetraenoyl-CoA + 10 CoA + 6 FAD + 10 H2O + 10 NAD+ -> pmet_HMR_3421  (mitochondria)
   Genes: ACAA1 or HSD17B10 or ACADVL or HADHA or ACADL or ACADM or ECHS1 or HADHB or HADH or ACAA2 or ACAD9

174. (No1)
   1.8769e-05 prot_P09110 [extracellular] + pmet_HMR_3421 [mitochondria] -> 11 acetyl-CoA [mitochondria] + 6 FADH2 [mitochondria] + 10 H+ [mitochondria] + 10 NADH [mitochondria]
   Genes: ACAA1

175. (No2)
   1.5288e-06 prot_Q99714 [extracellular] + pmet_HMR_3421 [mitochondria] -> 11 acetyl-CoA [mitochondria] + 6 FADH2 [mitochondria] + 10 H+ [mitochondria] + 10 NADH [mitochondria]
   Genes: HSD17B10

176. (No3)
   6.825e-06 prot_P49748 [extracellular] + pmet_HMR_3421 [mitochondria] -> 11 acetyl-CoA [mitochondria] + 6 FADH2 [mitochondria] + 10 H+ [mitochondria] + 10 NADH [mitochondria]
   Genes: ACADVL

177. (No4)
   2.3837e-06 prot_P40939 [extracellular] + pmet_HMR_3421 [mitochondria] -> 11 acetyl-CoA [mitochondria] + 6 FADH2 [mitochondria] + 10 H+ [mitochondria] + 10 NADH [mitochondria]
   Genes: HADHA

178. (No5)
   0.00012346 prot_P28330 [extracellular] + pmet_HMR_3421 [mitochondria] -> 11 acetyl-CoA [mitochondria] + 6 FADH2 [mitochondria] + 10 H+ [mitochondria] + 10 NADH [mitochondria]
   Genes: ACADL

179. (No6)
   1.4468e-05 prot_P11310 [extracellular] + pmet_HMR_3421 [mitochondria] -> 11 acetyl-CoA [mitochondria] + 6 FADH2 [mitochondria] + 10 H+ [mitochondria] + 10 NADH [mitochondria]
   Genes: ACADM

180. (No7)
   4.9017e-08 prot_P30084 [extracellular] + pmet_HMR_3421 [mitochondria] -> 11 acetyl-CoA [mitochondria] + 6 FADH2 [mitochondria] + 10 H+ [mitochondria] + 10 NADH [mitochondria]
   Genes: ECHS1

181. (No8)
   1.8769e-05 prot_P55084 [extracellular] + pmet_HMR_3421 [mitochondria] -> 11 acetyl-CoA [mitochondria] + 6 FADH2 [mitochondria] + 10 H+ [mitochondria] + 10 NADH [mitochondria]
   Genes: HADHB

182. (No9)
   1.5288e-06 prot_Q16836 [extracellular] + pmet_HMR_3421 [mitochondria] -> 11 acetyl-CoA [mitochondria] + 6 FADH2 [mitochondria] + 10 H+ [mitochondria] + 10 NADH [mitochondria]
   Genes: HADH

183. (No10)
   1.8769e-05 prot_P42765 [extracellular] + pmet_HMR_3421 [mitochondria] -> 11 acetyl-CoA [mitochondria] + 6 FADH2 [mitochondria] + 10 H+ [mitochondria] + 10 NADH [mitochondria]
   Genes: ACAA2

184. (No11)
   2.8637e-08 prot_Q9H845 [extracellular] + pmet_HMR_3421 [mitochondria] -> 11 acetyl-CoA [mitochondria] + 6 FADH2 [mitochondria] + 10 H+ [mitochondria] + 10 NADH [mitochondria]
   Genes: ACAD9

185. (arm)
   (4Z,7Z,10Z,13Z,16Z)-docosapentaenoyl-CoA + 10 CoA + 5 FAD + 10 H2O + 10 NAD+ -> pmet_HMR_3422  (mitochondria)
   Genes: ACAA1 or HSD17B10 or ACADVL or HADHA or ACADL or ACADM or ECHS1 or HADHB or HADH or ACAA2 or ACAD9

186. (No1)
   1.8769e-05 prot_P09110 [extracellular] + pmet_HMR_3422 [mitochondria] -> 11 acetyl-CoA [mitochondria] + 5 FADH2 [mitochondria] + 10 H+ [mitochondria] + 10 NADH [mitochondria]
   Genes: ACAA1

187. (No2)
   1.5288e-06 prot_Q99714 [extracellular] + pmet_HMR_3422 [mitochondria] -> 11 acetyl-CoA [mitochondria] + 5 FADH2 [mitochondria] + 10 H+ [mitochondria] + 10 NADH [mitochondria]
   Genes: HSD17B10

188. (No3)
   6.825e-06 prot_P49748 [extracellular] + pmet_HMR_3422 [mitochondria] -> 11 acetyl-CoA [mitochondria] + 5 FADH2 [mitochondria] + 10 H+ [mitochondria] + 10 NADH [mitochondria]
   Genes: ACADVL

189. (No4)
   2.3837e-06 prot_P40939 [extracellular] + pmet_HMR_3422 [mitochondria] -> 11 acetyl-CoA [mitochondria] + 5 FADH2 [mitochondria] + 10 H+ [mitochondria] + 10 NADH [mitochondria]
   Genes: HADHA

190. (No5)
   0.00012346 prot_P28330 [extracellular] + pmet_HMR_3422 [mitochondria] -> 11 acetyl-CoA [mitochondria] + 5 FADH2 [mitochondria] + 10 H+ [mitochondria] + 10 NADH [mitochondria]
   Genes: ACADL

191. (No6)
   1.4468e-05 prot_P11310 [extracellular] + pmet_HMR_3422 [mitochondria] -> 11 acetyl-CoA [mitochondria] + 5 FADH2 [mitochondria] + 10 H+ [mitochondria] + 10 NADH [mitochondria]
   Genes: ACADM

192. (No7)
   4.9017e-08 prot_P30084 [extracellular] + pmet_HMR_3422 [mitochondria] -> 11 acetyl-CoA [mitochondria] + 5 FADH2 [mitochondria] + 10 H+ [mitochondria] + 10 NADH [mitochondria]
   Genes: ECHS1

193. (No8)
   1.8769e-05 prot_P55084 [extracellular] + pmet_HMR_3422 [mitochondria] -> 11 acetyl-CoA [mitochondria] + 5 FADH2 [mitochondria] + 10 H+ [mitochondria] + 10 NADH [mitochondria]
   Genes: HADHB

194. (No9)
   1.5288e-06 prot_Q16836 [extracellular] + pmet_HMR_3422 [mitochondria] -> 11 acetyl-CoA [mitochondria] + 5 FADH2 [mitochondria] + 10 H+ [mitochondria] + 10 NADH [mitochondria]
   Genes: HADH

195. (No10)
   1.8769e-05 prot_P42765 [extracellular] + pmet_HMR_3422 [mitochondria] -> 11 acetyl-CoA [mitochondria] + 5 FADH2 [mitochondria] + 10 H+ [mitochondria] + 10 NADH [mitochondria]
   Genes: ACAA2

196. (No11)
   2.8637e-08 prot_Q9H845 [extracellular] + pmet_HMR_3422 [mitochondria] -> 11 acetyl-CoA [mitochondria] + 5 FADH2 [mitochondria] + 10 H+ [mitochondria] + 10 NADH [mitochondria]
   Genes: ACAD9

197. (arm)
   (11Z,14Z)-eicosadienoyl-CoA + 9 CoA + 7 FAD + 9 H2O + 9 NAD+ -> pmet_HMR_3423  (mitochondria)
   Genes: ACAA1 or HSD17B10 or ACADVL or HADHA or ACADL or ACADM or ECHS1 or HADHB or HADH or ACAA2 or ACAD9

198. (No1)
   1.8769e-05 prot_P09110 [extracellular] + pmet_HMR_3423 [mitochondria] -> 10 acetyl-CoA [mitochondria] + 7 FADH2 [mitochondria] + 9 H+ [mitochondria] + 9 NADH [mitochondria]
   Genes: ACAA1

199. (No2)
   1.3759e-06 prot_Q99714 [extracellular] + pmet_HMR_3423 [mitochondria] -> 10 acetyl-CoA [mitochondria] + 7 FADH2 [mitochondria] + 9 H+ [mitochondria] + 9 NADH [mitochondria]
   Genes: HSD17B10

200. (No3)
   6.825e-06 prot_P49748 [extracellular] + pmet_HMR_3423 [mitochondria] -> 10 acetyl-CoA [mitochondria] + 7 FADH2 [mitochondria] + 9 H+ [mitochondria] + 9 NADH [mitochondria]
   Genes: ACADVL

201. (No4)
   2.3837e-06 prot_P40939 [extracellular] + pmet_HMR_3423 [mitochondria] -> 10 acetyl-CoA [mitochondria] + 7 FADH2 [mitochondria] + 9 H+ [mitochondria] + 9 NADH [mitochondria]
   Genes: HADHA

202. (No5)
   0.00012346 prot_P28330 [extracellular] + pmet_HMR_3423 [mitochondria] -> 10 acetyl-CoA [mitochondria] + 7 FADH2 [mitochondria] + 9 H+ [mitochondria] + 9 NADH [mitochondria]
   Genes: ACADL

203. (No6)
   1.4468e-05 prot_P11310 [extracellular] + pmet_HMR_3423 [mitochondria] -> 10 acetyl-CoA [mitochondria] + 7 FADH2 [mitochondria] + 9 H+ [mitochondria] + 9 NADH [mitochondria]
   Genes: ACADM

204. (No7)
   4.9017e-08 prot_P30084 [extracellular] + pmet_HMR_3423 [mitochondria] -> 10 acetyl-CoA [mitochondria] + 7 FADH2 [mitochondria] + 9 H+ [mitochondria] + 9 NADH [mitochondria]
   Genes: ECHS1

205. (No8)
   1.8769e-05 prot_P55084 [extracellular] + pmet_HMR_3423 [mitochondria] -> 10 acetyl-CoA [mitochondria] + 7 FADH2 [mitochondria] + 9 H+ [mitochondria] + 9 NADH [mitochondria]
   Genes: HADHB

206. (No9)
   1.3759e-06 prot_Q16836 [extracellular] + pmet_HMR_3423 [mitochondria] -> 10 acetyl-CoA [mitochondria] + 7 FADH2 [mitochondria] + 9 H+ [mitochondria] + 9 NADH [mitochondria]
   Genes: HADH

207. (No10)
   1.8769e-05 prot_P42765 [extracellular] + pmet_HMR_3423 [mitochondria] -> 10 acetyl-CoA [mitochondria] + 7 FADH2 [mitochondria] + 9 H+ [mitochondria] + 9 NADH [mitochondria]
   Genes: ACAA2

208. (No11)
   2.8637e-08 prot_Q9H845 [extracellular] + pmet_HMR_3423 [mitochondria] -> 10 acetyl-CoA [mitochondria] + 7 FADH2 [mitochondria] + 9 H+ [mitochondria] + 9 NADH [mitochondria]
   Genes: ACAD9

209. (arm)
   (13Z,16Z)-docosadienoyl-CoA + 10 CoA + 8 FAD + 10 H2O + 10 NAD+ -> pmet_HMR_3424  (mitochondria)
   Genes: ACAA1 or HSD17B10 or ACADVL or HADHA or ACADL or ACADM or ECHS1 or HADHB or HADH or ACAA2 or ACAD9

210. (No1)
   1.8769e-05 prot_P09110 [extracellular] + pmet_HMR_3424 [mitochondria] -> 11 acetyl-CoA [mitochondria] + 8 FADH2 [mitochondria] + 10 H+ [mitochondria] + 10 NADH [mitochondria]
   Genes: ACAA1

211. (No2)
   1.5288e-06 prot_Q99714 [extracellular] + pmet_HMR_3424 [mitochondria] -> 11 acetyl-CoA [mitochondria] + 8 FADH2 [mitochondria] + 10 H+ [mitochondria] + 10 NADH [mitochondria]
   Genes: HSD17B10

212. (No3)
   6.825e-06 prot_P49748 [extracellular] + pmet_HMR_3424 [mitochondria] -> 11 acetyl-CoA [mitochondria] + 8 FADH2 [mitochondria] + 10 H+ [mitochondria] + 10 NADH [mitochondria]
   Genes: ACADVL

213. (No4)
   2.3837e-06 prot_P40939 [extracellular] + pmet_HMR_3424 [mitochondria] -> 11 acetyl-CoA [mitochondria] + 8 FADH2 [mitochondria] + 10 H+ [mitochondria] + 10 NADH [mitochondria]
   Genes: HADHA

214. (No5)
   0.00012346 prot_P28330 [extracellular] + pmet_HMR_3424 [mitochondria] -> 11 acetyl-CoA [mitochondria] + 8 FADH2 [mitochondria] + 10 H+ [mitochondria] + 10 NADH [mitochondria]
   Genes: ACADL

215. (No6)
   1.4468e-05 prot_P11310 [extracellular] + pmet_HMR_3424 [mitochondria] -> 11 acetyl-CoA [mitochondria] + 8 FADH2 [mitochondria] + 10 H+ [mitochondria] + 10 NADH [mitochondria]
   Genes: ACADM

216. (No7)
   4.9017e-08 prot_P30084 [extracellular] + pmet_HMR_3424 [mitochondria] -> 11 acetyl-CoA [mitochondria] + 8 FADH2 [mitochondria] + 10 H+ [mitochondria] + 10 NADH [mitochondria]
   Genes: ECHS1

217. (No8)
   1.8769e-05 prot_P55084 [extracellular] + pmet_HMR_3424 [mitochondria] -> 11 acetyl-CoA [mitochondria] + 8 FADH2 [mitochondria] + 10 H+ [mitochondria] + 10 NADH [mitochondria]
   Genes: HADHB

218. (No9)
   1.5288e-06 prot_Q16836 [extracellular] + pmet_HMR_3424 [mitochondria] -> 11 acetyl-CoA [mitochondria] + 8 FADH2 [mitochondria] + 10 H+ [mitochondria] + 10 NADH [mitochondria]
   Genes: HADH

219. (No10)
   1.8769e-05 prot_P42765 [extracellular] + pmet_HMR_3424 [mitochondria] -> 11 acetyl-CoA [mitochondria] + 8 FADH2 [mitochondria] + 10 H+ [mitochondria] + 10 NADH [mitochondria]
   Genes: ACAA2

220. (No11)
   2.8637e-08 prot_Q9H845 [extracellular] + pmet_HMR_3424 [mitochondria] -> 11 acetyl-CoA [mitochondria] + 8 FADH2 [mitochondria] + 10 H+ [mitochondria] + 10 NADH [mitochondria]
   Genes: ACAD9

221. (arm)
   10,13,16-docosatrienoyl-CoA + 10 CoA + 7 FAD + 10 H2O + 10 NAD+ -> pmet_HMR_3425  (mitochondria)
   Genes: ACAA1 or HSD17B10 or ACADVL or HADHA or ACADL or ACADM or ECHS1 or HADHB or HADH or ACAA2 or ACAD9

222. (No1)
   1.8769e-05 prot_P09110 [extracellular] + pmet_HMR_3425 [mitochondria] -> 11 acetyl-CoA [mitochondria] + 7 FADH2 [mitochondria] + 10 H+ [mitochondria] + 10 NADH [mitochondria]
   Genes: ACAA1

223. (No2)
   1.5288e-06 prot_Q99714 [extracellular] + pmet_HMR_3425 [mitochondria] -> 11 acetyl-CoA [mitochondria] + 7 FADH2 [mitochondria] + 10 H+ [mitochondria] + 10 NADH [mitochondria]
   Genes: HSD17B10

224. (No3)
   6.825e-06 prot_P49748 [extracellular] + pmet_HMR_3425 [mitochondria] -> 11 acetyl-CoA [mitochondria] + 7 FADH2 [mitochondria] + 10 H+ [mitochondria] + 10 NADH [mitochondria]
   Genes: ACADVL

225. (No4)
   2.3837e-06 prot_P40939 [extracellular] + pmet_HMR_3425 [mitochondria] -> 11 acetyl-CoA [mitochondria] + 7 FADH2 [mitochondria] + 10 H+ [mitochondria] + 10 NADH [mitochondria]
   Genes: HADHA

226. (No5)
   0.00012346 prot_P28330 [extracellular] + pmet_HMR_3425 [mitochondria] -> 11 acetyl-CoA [mitochondria] + 7 FADH2 [mitochondria] + 10 H+ [mitochondria] + 10 NADH [mitochondria]
   Genes: ACADL

227. (No6)
   1.4468e-05 prot_P11310 [extracellular] + pmet_HMR_3425 [mitochondria] -> 11 acetyl-CoA [mitochondria] + 7 FADH2 [mitochondria] + 10 H+ [mitochondria] + 10 NADH [mitochondria]
   Genes: ACADM

228. (No7)
   4.9017e-08 prot_P30084 [extracellular] + pmet_HMR_3425 [mitochondria] -> 11 acetyl-CoA [mitochondria] + 7 FADH2 [mitochondria] + 10 H+ [mitochondria] + 10 NADH [mitochondria]
   Genes: ECHS1

229. (No8)
   1.8769e-05 prot_P55084 [extracellular] + pmet_HMR_3425 [mitochondria] -> 11 acetyl-CoA [mitochondria] + 7 FADH2 [mitochondria] + 10 H+ [mitochondria] + 10 NADH [mitochondria]
   Genes: HADHB

230. (No9)
   1.5288e-06 prot_Q16836 [extracellular] + pmet_HMR_3425 [mitochondria] -> 11 acetyl-CoA [mitochondria] + 7 FADH2 [mitochondria] + 10 H+ [mitochondria] + 10 NADH [mitochondria]
   Genes: HADH

231. (No10)
   1.8769e-05 prot_P42765 [extracellular] + pmet_HMR_3425 [mitochondria] -> 11 acetyl-CoA [mitochondria] + 7 FADH2 [mitochondria] + 10 H+ [mitochondria] + 10 NADH [mitochondria]
   Genes: ACAA2

232. (No11)
   2.8637e-08 prot_Q9H845 [extracellular] + pmet_HMR_3425 [mitochondria] -> 11 acetyl-CoA [mitochondria] + 7 FADH2 [mitochondria] + 10 H+ [mitochondria] + 10 NADH [mitochondria]
   Genes: ACAD9

233. (arm)
   8 CoA + 5 FAD + 8 H2O + linolenoyl-CoA + 8 NAD+ -> pmet_HMR_3426  (mitochondria)
   Genes: ACAA1 or HSD17B10 or ACADVL or HADHA or ACADL or ACADM or ECHS1 or HADHB or HADH or ACAA2 or ACAD9

234. (No1)
   1.8769e-05 prot_P09110 [extracellular] + pmet_HMR_3426 [mitochondria] -> 9 acetyl-CoA [mitochondria] + 5 FADH2 [mitochondria] + 8 H+ [mitochondria] + 8 NADH [mitochondria]
   Genes: ACAA1

235. (No2)
   1.223e-06 prot_Q99714 [extracellular] + pmet_HMR_3426 [mitochondria] -> 9 acetyl-CoA [mitochondria] + 5 FADH2 [mitochondria] + 8 H+ [mitochondria] + 8 NADH [mitochondria]
   Genes: HSD17B10

236. (No3)
   6.825e-06 prot_P49748 [extracellular] + pmet_HMR_3426 [mitochondria] -> 9 acetyl-CoA [mitochondria] + 5 FADH2 [mitochondria] + 8 H+ [mitochondria] + 8 NADH [mitochondria]
   Genes: ACADVL

237. (No4)
   2.3837e-06 prot_P40939 [extracellular] + pmet_HMR_3426 [mitochondria] -> 9 acetyl-CoA [mitochondria] + 5 FADH2 [mitochondria] + 8 H+ [mitochondria] + 8 NADH [mitochondria]
   Genes: HADHA

238. (No5)
   0.00012346 prot_P28330 [extracellular] + pmet_HMR_3426 [mitochondria] -> 9 acetyl-CoA [mitochondria] + 5 FADH2 [mitochondria] + 8 H+ [mitochondria] + 8 NADH [mitochondria]
   Genes: ACADL

239. (No6)
   1.4468e-05 prot_P11310 [extracellular] + pmet_HMR_3426 [mitochondria] -> 9 acetyl-CoA [mitochondria] + 5 FADH2 [mitochondria] + 8 H+ [mitochondria] + 8 NADH [mitochondria]
   Genes: ACADM

240. (No7)
   4.9017e-08 prot_P30084 [extracellular] + pmet_HMR_3426 [mitochondria] -> 9 acetyl-CoA [mitochondria] + 5 FADH2 [mitochondria] + 8 H+ [mitochondria] + 8 NADH [mitochondria]
   Genes: ECHS1

241. (No8)
   1.8769e-05 prot_P55084 [extracellular] + pmet_HMR_3426 [mitochondria] -> 9 acetyl-CoA [mitochondria] + 5 FADH2 [mitochondria] + 8 H+ [mitochondria] + 8 NADH [mitochondria]
   Genes: HADHB

242. (No9)
   1.223e-06 prot_Q16836 [extracellular] + pmet_HMR_3426 [mitochondria] -> 9 acetyl-CoA [mitochondria] + 5 FADH2 [mitochondria] + 8 H+ [mitochondria] + 8 NADH [mitochondria]
   Genes: HADH

243. (No10)
   1.8769e-05 prot_P42765 [extracellular] + pmet_HMR_3426 [mitochondria] -> 9 acetyl-CoA [mitochondria] + 5 FADH2 [mitochondria] + 8 H+ [mitochondria] + 8 NADH [mitochondria]
   Genes: ACAA2

244. (No11)
   2.8637e-08 prot_Q9H845 [extracellular] + pmet_HMR_3426 [mitochondria] -> 9 acetyl-CoA [mitochondria] + 5 FADH2 [mitochondria] + 8 H+ [mitochondria] + 8 NADH [mitochondria]
   Genes: ACAD9

245. (arm)
   (6Z,9Z,12Z,15Z)-octadecatetraenoyl-CoA + 8 CoA + 4 FAD + 8 H2O + 8 NAD+ -> pmet_HMR_9719  (mitochondria)
   Genes: ACAA1 or HSD17B10 or ACADVL or HADHA or ACADL or ACADM or ECHS1 or HADHB or HADH or ACAA2 or ACAD9

246. (No1)
   1.8769e-05 prot_P09110 [extracellular] + pmet_HMR_9719 [mitochondria] -> 9 acetyl-CoA [mitochondria] + 4 FADH2 [mitochondria] + 8 H+ [mitochondria] + 8 NADH [mitochondria]
   Genes: ACAA1

247. (No2)
   1.223e-06 prot_Q99714 [extracellular] + pmet_HMR_9719 [mitochondria] -> 9 acetyl-CoA [mitochondria] + 4 FADH2 [mitochondria] + 8 H+ [mitochondria] + 8 NADH [mitochondria]
   Genes: HSD17B10

248. (No3)
   6.825e-06 prot_P49748 [extracellular] + pmet_HMR_9719 [mitochondria] -> 9 acetyl-CoA [mitochondria] + 4 FADH2 [mitochondria] + 8 H+ [mitochondria] + 8 NADH [mitochondria]
   Genes: ACADVL

249. (No4)
   2.3837e-06 prot_P40939 [extracellular] + pmet_HMR_9719 [mitochondria] -> 9 acetyl-CoA [mitochondria] + 4 FADH2 [mitochondria] + 8 H+ [mitochondria] + 8 NADH [mitochondria]
   Genes: HADHA

250. (No5)
   0.00012346 prot_P28330 [extracellular] + pmet_HMR_9719 [mitochondria] -> 9 acetyl-CoA [mitochondria] + 4 FADH2 [mitochondria] + 8 H+ [mitochondria] + 8 NADH [mitochondria]
   Genes: ACADL

251. (No6)
   1.4468e-05 prot_P11310 [extracellular] + pmet_HMR_9719 [mitochondria] -> 9 acetyl-CoA [mitochondria] + 4 FADH2 [mitochondria] + 8 H+ [mitochondria] + 8 NADH [mitochondria]
   Genes: ACADM

252. (No7)
   4.9017e-08 prot_P30084 [extracellular] + pmet_HMR_9719 [mitochondria] -> 9 acetyl-CoA [mitochondria] + 4 FADH2 [mitochondria] + 8 H+ [mitochondria] + 8 NADH [mitochondria]
   Genes: ECHS1

253. (No8)
   1.8769e-05 prot_P55084 [extracellular] + pmet_HMR_9719 [mitochondria] -> 9 acetyl-CoA [mitochondria] + 4 FADH2 [mitochondria] + 8 H+ [mitochondria] + 8 NADH [mitochondria]
   Genes: HADHB

254. (No9)
   1.223e-06 prot_Q16836 [extracellular] + pmet_HMR_9719 [mitochondria] -> 9 acetyl-CoA [mitochondria] + 4 FADH2 [mitochondria] + 8 H+ [mitochondria] + 8 NADH [mitochondria]
   Genes: HADH

255. (No10)
   1.8769e-05 prot_P42765 [extracellular] + pmet_HMR_9719 [mitochondria] -> 9 acetyl-CoA [mitochondria] + 4 FADH2 [mitochondria] + 8 H+ [mitochondria] + 8 NADH [mitochondria]
   Genes: ACAA2

256. (No11)
   2.8637e-08 prot_Q9H845 [extracellular] + pmet_HMR_9719 [mitochondria] -> 9 acetyl-CoA [mitochondria] + 4 FADH2 [mitochondria] + 8 H+ [mitochondria] + 8 NADH [mitochondria]
   Genes: ACAD9

257. (arm)
   (8Z,11Z,14Z,17Z)-eicosatetraenoyl-CoA + 9 CoA + 5 FAD + 9 H2O + 9 NAD+ -> pmet_HMR_3427  (mitochondria)
   Genes: ACAA1 or HSD17B10 or ACADVL or HADHA or ACADL or ACADM or ECHS1 or HADHB or HADH or ACAA2 or ACAD9

258. (No1)
   1.8769e-05 prot_P09110 [extracellular] + pmet_HMR_3427 [mitochondria] -> 10 acetyl-CoA [mitochondria] + 5 FADH2 [mitochondria] + 9 H+ [mitochondria] + 9 NADH [mitochondria]
   Genes: ACAA1

259. (No2)
   1.3759e-06 prot_Q99714 [extracellular] + pmet_HMR_3427 [mitochondria] -> 10 acetyl-CoA [mitochondria] + 5 FADH2 [mitochondria] + 9 H+ [mitochondria] + 9 NADH [mitochondria]
   Genes: HSD17B10

260. (No3)
   6.825e-06 prot_P49748 [extracellular] + pmet_HMR_3427 [mitochondria] -> 10 acetyl-CoA [mitochondria] + 5 FADH2 [mitochondria] + 9 H+ [mitochondria] + 9 NADH [mitochondria]
   Genes: ACADVL

261. (No4)
   2.3837e-06 prot_P40939 [extracellular] + pmet_HMR_3427 [mitochondria] -> 10 acetyl-CoA [mitochondria] + 5 FADH2 [mitochondria] + 9 H+ [mitochondria] + 9 NADH [mitochondria]
   Genes: HADHA

262. (No5)
   0.00012346 prot_P28330 [extracellular] + pmet_HMR_3427 [mitochondria] -> 10 acetyl-CoA [mitochondria] + 5 FADH2 [mitochondria] + 9 H+ [mitochondria] + 9 NADH [mitochondria]
   Genes: ACADL

263. (No6)
   1.4468e-05 prot_P11310 [extracellular] + pmet_HMR_3427 [mitochondria] -> 10 acetyl-CoA [mitochondria] + 5 FADH2 [mitochondria] + 9 H+ [mitochondria] + 9 NADH [mitochondria]
   Genes: ACADM

264. (No7)
   4.9017e-08 prot_P30084 [extracellular] + pmet_HMR_3427 [mitochondria] -> 10 acetyl-CoA [mitochondria] + 5 FADH2 [mitochondria] + 9 H+ [mitochondria] + 9 NADH [mitochondria]
   Genes: ECHS1

265. (No8)
   1.8769e-05 prot_P55084 [extracellular] + pmet_HMR_3427 [mitochondria] -> 10 acetyl-CoA [mitochondria] + 5 FADH2 [mitochondria] + 9 H+ [mitochondria] + 9 NADH [mitochondria]
   Genes: HADHB

266. (No9)
   1.3759e-06 prot_Q16836 [extracellular] + pmet_HMR_3427 [mitochondria] -> 10 acetyl-CoA [mitochondria] + 5 FADH2 [mitochondria] + 9 H+ [mitochondria] + 9 NADH [mitochondria]
   Genes: HADH

267. (No10)
   1.8769e-05 prot_P42765 [extracellular] + pmet_HMR_3427 [mitochondria] -> 10 acetyl-CoA [mitochondria] + 5 FADH2 [mitochondria] + 9 H+ [mitochondria] + 9 NADH [mitochondria]
   Genes: ACAA2

268. (No11)
   2.8637e-08 prot_Q9H845 [extracellular] + pmet_HMR_3427 [mitochondria] -> 10 acetyl-CoA [mitochondria] + 5 FADH2 [mitochondria] + 9 H+ [mitochondria] + 9 NADH [mitochondria]
   Genes: ACAD9

269. (arm)
   (5Z,8Z,11Z,14Z,17Z)-eicosapentaenoyl-CoA + 9 CoA + 4 FAD + 9 H2O + 9 NAD+ -> pmet_HMR_3428  (mitochondria)
   Genes: ACAA1 or HSD17B10 or ACADVL or HADHA or ACADL or ACADM or ECHS1 or HADHB or HADH or ACAA2 or ACAD9

270. (No1)
   1.8769e-05 prot_P09110 [extracellular] + pmet_HMR_3428 [mitochondria] -> 10 acetyl-CoA [mitochondria] + 4 FADH2 [mitochondria] + 9 H+ [mitochondria] + 9 NADH [mitochondria]
   Genes: ACAA1

271. (No2)
   1.3759e-06 prot_Q99714 [extracellular] + pmet_HMR_3428 [mitochondria] -> 10 acetyl-CoA [mitochondria] + 4 FADH2 [mitochondria] + 9 H+ [mitochondria] + 9 NADH [mitochondria]
   Genes: HSD17B10

272. (No3)
   6.825e-06 prot_P49748 [extracellular] + pmet_HMR_3428 [mitochondria] -> 10 acetyl-CoA [mitochondria] + 4 FADH2 [mitochondria] + 9 H+ [mitochondria] + 9 NADH [mitochondria]
   Genes: ACADVL

273. (No4)
   2.3837e-06 prot_P40939 [extracellular] + pmet_HMR_3428 [mitochondria] -> 10 acetyl-CoA [mitochondria] + 4 FADH2 [mitochondria] + 9 H+ [mitochondria] + 9 NADH [mitochondria]
   Genes: HADHA

274. (No5)
   0.00012346 prot_P28330 [extracellular] + pmet_HMR_3428 [mitochondria] -> 10 acetyl-CoA [mitochondria] + 4 FADH2 [mitochondria] + 9 H+ [mitochondria] + 9 NADH [mitochondria]
   Genes: ACADL

275. (No6)
   1.4468e-05 prot_P11310 [extracellular] + pmet_HMR_3428 [mitochondria] -> 10 acetyl-CoA [mitochondria] + 4 FADH2 [mitochondria] + 9 H+ [mitochondria] + 9 NADH [mitochondria]
   Genes: ACADM

276. (No7)
   4.9017e-08 prot_P30084 [extracellular] + pmet_HMR_3428 [mitochondria] -> 10 acetyl-CoA [mitochondria] + 4 FADH2 [mitochondria] + 9 H+ [mitochondria] + 9 NADH [mitochondria]
   Genes: ECHS1

277. (No8)
   1.8769e-05 prot_P55084 [extracellular] + pmet_HMR_3428 [mitochondria] -> 10 acetyl-CoA [mitochondria] + 4 FADH2 [mitochondria] + 9 H+ [mitochondria] + 9 NADH [mitochondria]
   Genes: HADHB

278. (No9)
   1.3759e-06 prot_Q16836 [extracellular] + pmet_HMR_3428 [mitochondria] -> 10 acetyl-CoA [mitochondria] + 4 FADH2 [mitochondria] + 9 H+ [mitochondria] + 9 NADH [mitochondria]
   Genes: HADH

279. (No10)
   1.8769e-05 prot_P42765 [extracellular] + pmet_HMR_3428 [mitochondria] -> 10 acetyl-CoA [mitochondria] + 4 FADH2 [mitochondria] + 9 H+ [mitochondria] + 9 NADH [mitochondria]
   Genes: ACAA2

280. (No11)
   2.8637e-08 prot_Q9H845 [extracellular] + pmet_HMR_3428 [mitochondria] -> 10 acetyl-CoA [mitochondria] + 4 FADH2 [mitochondria] + 9 H+ [mitochondria] + 9 NADH [mitochondria]
   Genes: ACAD9

281. (arm)
   (7Z,10Z,13Z,16Z,19Z)-docosapentaenoyl-CoA + 10 CoA + 5 FAD + 10 H2O + 10 NAD+ -> pmet_HMR_3429  (mitochondria)
   Genes: ACAA1 or HSD17B10 or ACADVL or HADHA or ACADL or ACADM or ECHS1 or HADHB or HADH or ACAA2 or ACAD9

282. (No1)
   1.8769e-05 prot_P09110 [extracellular] + pmet_HMR_3429 [mitochondria] -> 11 acetyl-CoA [mitochondria] + 5 FADH2 [mitochondria] + 10 H+ [mitochondria] + 10 NADH [mitochondria]
   Genes: ACAA1

283. (No2)
   1.5288e-06 prot_Q99714 [extracellular] + pmet_HMR_3429 [mitochondria] -> 11 acetyl-CoA [mitochondria] + 5 FADH2 [mitochondria] + 10 H+ [mitochondria] + 10 NADH [mitochondria]
   Genes: HSD17B10

284. (No3)
   6.825e-06 prot_P49748 [extracellular] + pmet_HMR_3429 [mitochondria] -> 11 acetyl-CoA [mitochondria] + 5 FADH2 [mitochondria] + 10 H+ [mitochondria] + 10 NADH [mitochondria]
   Genes: ACADVL

285. (No4)
   2.3837e-06 prot_P40939 [extracellular] + pmet_HMR_3429 [mitochondria] -> 11 acetyl-CoA [mitochondria] + 5 FADH2 [mitochondria] + 10 H+ [mitochondria] + 10 NADH [mitochondria]
   Genes: HADHA

286. (No5)
   0.00012346 prot_P28330 [extracellular] + pmet_HMR_3429 [mitochondria] -> 11 acetyl-CoA [mitochondria] + 5 FADH2 [mitochondria] + 10 H+ [mitochondria] + 10 NADH [mitochondria]
   Genes: ACADL

287. (No6)
   1.4468e-05 prot_P11310 [extracellular] + pmet_HMR_3429 [mitochondria] -> 11 acetyl-CoA [mitochondria] + 5 FADH2 [mitochondria] + 10 H+ [mitochondria] + 10 NADH [mitochondria]
   Genes: ACADM

288. (No7)
   4.9017e-08 prot_P30084 [extracellular] + pmet_HMR_3429 [mitochondria] -> 11 acetyl-CoA [mitochondria] + 5 FADH2 [mitochondria] + 10 H+ [mitochondria] + 10 NADH [mitochondria]
   Genes: ECHS1

289. (No8)
   1.8769e-05 prot_P55084 [extracellular] + pmet_HMR_3429 [mitochondria] -> 11 acetyl-CoA [mitochondria] + 5 FADH2 [mitochondria] + 10 H+ [mitochondria] + 10 NADH [mitochondria]
   Genes: HADHB

290. (No9)
   1.5288e-06 prot_Q16836 [extracellular] + pmet_HMR_3429 [mitochondria] -> 11 acetyl-CoA [mitochondria] + 5 FADH2 [mitochondria] + 10 H+ [mitochondria] + 10 NADH [mitochondria]
   Genes: HADH

291. (No10)
   1.8769e-05 prot_P42765 [extracellular] + pmet_HMR_3429 [mitochondria] -> 11 acetyl-CoA [mitochondria] + 5 FADH2 [mitochondria] + 10 H+ [mitochondria] + 10 NADH [mitochondria]
   Genes: ACAA2

292. (No11)
   2.8637e-08 prot_Q9H845 [extracellular] + pmet_HMR_3429 [mitochondria] -> 11 acetyl-CoA [mitochondria] + 5 FADH2 [mitochondria] + 10 H+ [mitochondria] + 10 NADH [mitochondria]
   Genes: ACAD9

293. (arm)
   (4Z,7Z,10Z,13Z,16Z,19Z)-docosahexaenoyl-CoA + 10 CoA + 4 FAD + 10 H2O + 10 NAD+ -> pmet_HMR_3430  (mitochondria)
   Genes: ACAA1 or HSD17B10 or ACADVL or HADHA or ACADL or ACADM or ECHS1 or HADHB or HADH or ACAA2 or ACAD9

294. (No1)
   1.8769e-05 prot_P09110 [extracellular] + pmet_HMR_3430 [mitochondria] -> 11 acetyl-CoA [mitochondria] + 4 FADH2 [mitochondria] + 10 H+ [mitochondria] + 10 NADH [mitochondria]
   Genes: ACAA1

295. (No2)
   1.5288e-06 prot_Q99714 [extracellular] + pmet_HMR_3430 [mitochondria] -> 11 acetyl-CoA [mitochondria] + 4 FADH2 [mitochondria] + 10 H+ [mitochondria] + 10 NADH [mitochondria]
   Genes: HSD17B10

296. (No3)
   6.825e-06 prot_P49748 [extracellular] + pmet_HMR_3430 [mitochondria] -> 11 acetyl-CoA [mitochondria] + 4 FADH2 [mitochondria] + 10 H+ [mitochondria] + 10 NADH [mitochondria]
   Genes: ACADVL

297. (No4)
   2.3837e-06 prot_P40939 [extracellular] + pmet_HMR_3430 [mitochondria] -> 11 acetyl-CoA [mitochondria] + 4 FADH2 [mitochondria] + 10 H+ [mitochondria] + 10 NADH [mitochondria]
   Genes: HADHA

298. (No5)
   0.00012346 prot_P28330 [extracellular] + pmet_HMR_3430 [mitochondria] -> 11 acetyl-CoA [mitochondria] + 4 FADH2 [mitochondria] + 10 H+ [mitochondria] + 10 NADH [mitochondria]
   Genes: ACADL

299. (No6)
   1.4468e-05 prot_P11310 [extracellular] + pmet_HMR_3430 [mitochondria] -> 11 acetyl-CoA [mitochondria] + 4 FADH2 [mitochondria] + 10 H+ [mitochondria] + 10 NADH [mitochondria]
   Genes: ACADM

300. (No7)
   4.9017e-08 prot_P30084 [extracellular] + pmet_HMR_3430 [mitochondria] -> 11 acetyl-CoA [mitochondria] + 4 FADH2 [mitochondria] + 10 H+ [mitochondria] + 10 NADH [mitochondria]
   Genes: ECHS1

301. (No8)
   1.8769e-05 prot_P55084 [extracellular] + pmet_HMR_3430 [mitochondria] -> 11 acetyl-CoA [mitochondria] + 4 FADH2 [mitochondria] + 10 H+ [mitochondria] + 10 NADH [mitochondria]
   Genes: HADHB

302. (No9)
   1.5288e-06 prot_Q16836 [extracellular] + pmet_HMR_3430 [mitochondria] -> 11 acetyl-CoA [mitochondria] + 4 FADH2 [mitochondria] + 10 H+ [mitochondria] + 10 NADH [mitochondria]
   Genes: HADH

303. (No10)
   1.8769e-05 prot_P42765 [extracellular] + pmet_HMR_3430 [mitochondria] -> 11 acetyl-CoA [mitochondria] + 4 FADH2 [mitochondria] + 10 H+ [mitochondria] + 10 NADH [mitochondria]
   Genes: ACAA2

304. (No11)
   2.8637e-08 prot_Q9H845 [extracellular] + pmet_HMR_3430 [mitochondria] -> 11 acetyl-CoA [mitochondria] + 4 FADH2 [mitochondria] + 10 H+ [mitochondria] + 10 NADH [mitochondria]
   Genes: ACAD9

305. (arm)
   (11Z,14Z,17Z)-eicosatrienoyl-CoA + 9 CoA + 6 FAD + 9 H2O + 9 NAD+ -> pmet_HMR_3431  (mitochondria)
   Genes: ACAA1 or HSD17B10 or ACADVL or HADHA or ACADL or ACADM or ECHS1 or HADHB or HADH or ACAA2 or ACAD9

306. (No1)
   1.8769e-05 prot_P09110 [extracellular] + pmet_HMR_3431 [mitochondria] -> 10 acetyl-CoA [mitochondria] + 6 FADH2 [mitochondria] + 9 H+ [mitochondria] + 9 NADH [mitochondria]
   Genes: ACAA1

307. (No2)
   1.3759e-06 prot_Q99714 [extracellular] + pmet_HMR_3431 [mitochondria] -> 10 acetyl-CoA [mitochondria] + 6 FADH2 [mitochondria] + 9 H+ [mitochondria] + 9 NADH [mitochondria]
   Genes: HSD17B10

308. (No3)
   6.825e-06 prot_P49748 [extracellular] + pmet_HMR_3431 [mitochondria] -> 10 acetyl-CoA [mitochondria] + 6 FADH2 [mitochondria] + 9 H+ [mitochondria] + 9 NADH [mitochondria]
   Genes: ACADVL

309. (No4)
   2.3837e-06 prot_P40939 [extracellular] + pmet_HMR_3431 [mitochondria] -> 10 acetyl-CoA [mitochondria] + 6 FADH2 [mitochondria] + 9 H+ [mitochondria] + 9 NADH [mitochondria]
   Genes: HADHA

310. (No5)
   0.00012346 prot_P28330 [extracellular] + pmet_HMR_3431 [mitochondria] -> 10 acetyl-CoA [mitochondria] + 6 FADH2 [mitochondria] + 9 H+ [mitochondria] + 9 NADH [mitochondria]
   Genes: ACADL

311. (No6)
   1.4468e-05 prot_P11310 [extracellular] + pmet_HMR_3431 [mitochondria] -> 10 acetyl-CoA [mitochondria] + 6 FADH2 [mitochondria] + 9 H+ [mitochondria] + 9 NADH [mitochondria]
   Genes: ACADM

312. (No7)
   4.9017e-08 prot_P30084 [extracellular] + pmet_HMR_3431 [mitochondria] -> 10 acetyl-CoA [mitochondria] + 6 FADH2 [mitochondria] + 9 H+ [mitochondria] + 9 NADH [mitochondria]
   Genes: ECHS1

313. (No8)
   1.8769e-05 prot_P55084 [extracellular] + pmet_HMR_3431 [mitochondria] -> 10 acetyl-CoA [mitochondria] + 6 FADH2 [mitochondria] + 9 H+ [mitochondria] + 9 NADH [mitochondria]
   Genes: HADHB

314. (No9)
   1.3759e-06 prot_Q16836 [extracellular] + pmet_HMR_3431 [mitochondria] -> 10 acetyl-CoA [mitochondria] + 6 FADH2 [mitochondria] + 9 H+ [mitochondria] + 9 NADH [mitochondria]
   Genes: HADH

315. (No10)
   1.8769e-05 prot_P42765 [extracellular] + pmet_HMR_3431 [mitochondria] -> 10 acetyl-CoA [mitochondria] + 6 FADH2 [mitochondria] + 9 H+ [mitochondria] + 9 NADH [mitochondria]
   Genes: ACAA2

316. (No11)
   2.8637e-08 prot_Q9H845 [extracellular] + pmet_HMR_3431 [mitochondria] -> 10 acetyl-CoA [mitochondria] + 6 FADH2 [mitochondria] + 9 H+ [mitochondria] + 9 NADH [mitochondria]
   Genes: ACAD9

317. (arm)
   13,16,19-docosatrienoyl-CoA + 10 CoA + 7 FAD + 10 H2O + 10 NAD+ -> pmet_HMR_3432  (mitochondria)
   Genes: ACAA1 or HSD17B10 or ACADVL or HADHA or ACADL or ACADM or ECHS1 or HADHB or HADH or ACAA2 or ACAD9

318. (No1)
   1.8769e-05 prot_P09110 [extracellular] + pmet_HMR_3432 [mitochondria] -> 11 acetyl-CoA [mitochondria] + 7 FADH2 [mitochondria] + 10 H+ [mitochondria] + 10 NADH [mitochondria]
   Genes: ACAA1

319. (No2)
   1.5288e-06 prot_Q99714 [extracellular] + pmet_HMR_3432 [mitochondria] -> 11 acetyl-CoA [mitochondria] + 7 FADH2 [mitochondria] + 10 H+ [mitochondria] + 10 NADH [mitochondria]
   Genes: HSD17B10

320. (No3)
   6.825e-06 prot_P49748 [extracellular] + pmet_HMR_3432 [mitochondria] -> 11 acetyl-CoA [mitochondria] + 7 FADH2 [mitochondria] + 10 H+ [mitochondria] + 10 NADH [mitochondria]
   Genes: ACADVL

321. (No4)
   2.3837e-06 prot_P40939 [extracellular] + pmet_HMR_3432 [mitochondria] -> 11 acetyl-CoA [mitochondria] + 7 FADH2 [mitochondria] + 10 H+ [mitochondria] + 10 NADH [mitochondria]
   Genes: HADHA

322. (No5)
   0.00012346 prot_P28330 [extracellular] + pmet_HMR_3432 [mitochondria] -> 11 acetyl-CoA [mitochondria] + 7 FADH2 [mitochondria] + 10 H+ [mitochondria] + 10 NADH [mitochondria]
   Genes: ACADL

323. (No6)
   1.4468e-05 prot_P11310 [extracellular] + pmet_HMR_3432 [mitochondria] -> 11 acetyl-CoA [mitochondria] + 7 FADH2 [mitochondria] + 10 H+ [mitochondria] + 10 NADH [mitochondria]
   Genes: ACADM

324. (No7)
   4.9017e-08 prot_P30084 [extracellular] + pmet_HMR_3432 [mitochondria] -> 11 acetyl-CoA [mitochondria] + 7 FADH2 [mitochondria] + 10 H+ [mitochondria] + 10 NADH [mitochondria]
   Genes: ECHS1

325. (No8)
   1.8769e-05 prot_P55084 [extracellular] + pmet_HMR_3432 [mitochondria] -> 11 acetyl-CoA [mitochondria] + 7 FADH2 [mitochondria] + 10 H+ [mitochondria] + 10 NADH [mitochondria]
   Genes: HADHB

326. (No9)
   1.5288e-06 prot_Q16836 [extracellular] + pmet_HMR_3432 [mitochondria] -> 11 acetyl-CoA [mitochondria] + 7 FADH2 [mitochondria] + 10 H+ [mitochondria] + 10 NADH [mitochondria]
   Genes: HADH

327. (No10)
   1.8769e-05 prot_P42765 [extracellular] + pmet_HMR_3432 [mitochondria] -> 11 acetyl-CoA [mitochondria] + 7 FADH2 [mitochondria] + 10 H+ [mitochondria] + 10 NADH [mitochondria]
   Genes: ACAA2

328. (No11)
   2.8637e-08 prot_Q9H845 [extracellular] + pmet_HMR_3432 [mitochondria] -> 11 acetyl-CoA [mitochondria] + 7 FADH2 [mitochondria] + 10 H+ [mitochondria] + 10 NADH [mitochondria]
   Genes: ACAD9

329. (arm)
   10,13,16,19-docosatetraenoyl-CoA + 10 CoA + 6 FAD + 10 H2O + 10 NAD+ -> pmet_HMR_3433  (mitochondria)
   Genes: ACAA1 or HSD17B10 or ACADVL or HADHA or ACADL or ACADM or ECHS1 or HADHB or HADH or ACAA2 or ACAD9

330. (No1)
   1.8769e-05 prot_P09110 [extracellular] + pmet_HMR_3433 [mitochondria] -> 11 acetyl-CoA [mitochondria] + 6 FADH2 [mitochondria] + 10 H+ [mitochondria] + 10 NADH [mitochondria]
   Genes: ACAA1

331. (No2)
   1.5288e-06 prot_Q99714 [extracellular] + pmet_HMR_3433 [mitochondria] -> 11 acetyl-CoA [mitochondria] + 6 FADH2 [mitochondria] + 10 H+ [mitochondria] + 10 NADH [mitochondria]
   Genes: HSD17B10

332. (No3)
   6.825e-06 prot_P49748 [extracellular] + pmet_HMR_3433 [mitochondria] -> 11 acetyl-CoA [mitochondria] + 6 FADH2 [mitochondria] + 10 H+ [mitochondria] + 10 NADH [mitochondria]
   Genes: ACADVL

333. (No4)
   2.3837e-06 prot_P40939 [extracellular] + pmet_HMR_3433 [mitochondria] -> 11 acetyl-CoA [mitochondria] + 6 FADH2 [mitochondria] + 10 H+ [mitochondria] + 10 NADH [mitochondria]
   Genes: HADHA

334. (No5)
   0.00012346 prot_P28330 [extracellular] + pmet_HMR_3433 [mitochondria] -> 11 acetyl-CoA [mitochondria] + 6 FADH2 [mitochondria] + 10 H+ [mitochondria] + 10 NADH [mitochondria]
   Genes: ACADL

335. (No6)
   1.4468e-05 prot_P11310 [extracellular] + pmet_HMR_3433 [mitochondria] -> 11 acetyl-CoA [mitochondria] + 6 FADH2 [mitochondria] + 10 H+ [mitochondria] + 10 NADH [mitochondria]
   Genes: ACADM

336. (No7)
   4.9017e-08 prot_P30084 [extracellular] + pmet_HMR_3433 [mitochondria] -> 11 acetyl-CoA [mitochondria] + 6 FADH2 [mitochondria] + 10 H+ [mitochondria] + 10 NADH [mitochondria]
   Genes: ECHS1

337. (No8)
   1.8769e-05 prot_P55084 [extracellular] + pmet_HMR_3433 [mitochondria] -> 11 acetyl-CoA [mitochondria] + 6 FADH2 [mitochondria] + 10 H+ [mitochondria] + 10 NADH [mitochondria]
   Genes: HADHB

338. (No9)
   1.5288e-06 prot_Q16836 [extracellular] + pmet_HMR_3433 [mitochondria] -> 11 acetyl-CoA [mitochondria] + 6 FADH2 [mitochondria] + 10 H+ [mitochondria] + 10 NADH [mitochondria]
   Genes: HADH

339. (No10)
   1.8769e-05 prot_P42765 [extracellular] + pmet_HMR_3433 [mitochondria] -> 11 acetyl-CoA [mitochondria] + 6 FADH2 [mitochondria] + 10 H+ [mitochondria] + 10 NADH [mitochondria]
   Genes: ACAA2

340. (No11)
   2.8637e-08 prot_Q9H845 [extracellular] + pmet_HMR_3433 [mitochondria] -> 11 acetyl-CoA [mitochondria] + 6 FADH2 [mitochondria] + 10 H+ [mitochondria] + 10 NADH [mitochondria]
   Genes: ACAD9

Subsystem: Beta oxidation of even-chain fatty acids (mitochondrial)